Nucleotide Salvage Pathway in an organism or community that the file does not name
Subsystem of NparisiiERTm1 (maureencarey/paradigm), a genome-scale metabolic model of an organism or community that the file does not name. It holds 40 reactions and 19 genes.
The model file names no subsystems; reactions are grouped by the subsystem or pathway that their identifiers have in BiGG, VMH, KEGG or MetaCyc, so a group may be only a fragment of its pathway.

- Adenosine + ATP -> ADP + AMP + H+ in the cytosol. Adenosine kinase (EC 2.7.1.20, 2.7.1.74), encoded by NEPG_00618-t26_1-p1 or NEPG_02457-t26_1-p1.
- ATP + DAMP -> ADP + DADP in the cytosol. Deoxyadenylate kinase (EC 2.7.4.11, 2.7.4.3, 2.7.4.13), encoded by (NEPG_02457-t26_1-p1 and NEPG_02457-t26_1-p1) or NEPG_00351-t26_1-p1 or NEPG_00851-t26_1-p1 or NEPG_02457-t26_1-p1.
- ATP + DADP -> ADP + DATP in the cytosol. Nucleoside-diphosphate kinase (ATP:dADP) (EC 2.7.4.6), encoded by NEPG_01205-t26_1-p1 or NEPG_02457-t26_1-p1.
- GTP + H2O -> GDP + H+ + Phosphate in the cytosol. Nucleoside-triphosphatase (GTP) (EC 3.6.1.5, 3.6.5.1, 3.6.5.3, 3.6.5.6, 3.6.5.2, 3.6.5.4, 3.6.1.15, 3.6.5.5), encoded by NEPG_00065-t26_1-p1.
- H2O + XTP -> H+ + Diphosphate + Xanthosine 5'-phosphate in the cytosol. Nucleoside triphosphate pyrophosphorylase (xtp) (EC 3.6.1.66, 3.6.1.-), encoded by NEPG_00065-t26_1-p1.
- AMP + GTP -> ADP + GDP in the cytosol. Adentylate kinase (GTP) (EC 2.7.4.10, 2.7.4.4), encoded by NEPG_00836-t26_1-p1 or NEPG_02457-t26_1-p1.
- ATP -> CAMP + Diphosphate in the cytosol. Adenylate cyclase (EC 4.6.1.1), encoded by NEPG_00425-t26_1-p1.
- AMP + H2O -> Adenine + Alpha-D-Ribose 5-phosphate in the cytosol. AMP nucleosidase (EC 3.2.2.4), encoded by NEPG_00334-t26_1-p1.
- 2 ATP + H+ -> P1,P4-Bis(5'-adenosyl) tetraphosphate + Diphosphate in the cytosol. Ap4A synthetase (EC 2.7.7), encoded by NEPG_02222-t26_1-p1.
- Cytosine + H2O + H+ -> Ammonium + Uracil in the cytosol. Cytosine deaminase (EC 3.5.4.1), encoded by NEPG_01459-t26_1-p1.
- ATP + GDP -> ADP + GTP in the cytosol. Nucleoside-diphosphate kinase (ATP:GDP) (EC 2.7.4.6), encoded by NEPG_01205-t26_1-p1 or NEPG_02457-t26_1-p1.
- ATP + UDP -> ADP + UTP in the cytosol. Nucleoside-diphosphate kinase (ATP:UDP) (EC 2.7.4.6), encoded by NEPG_01205-t26_1-p1 or NEPG_02457-t26_1-p1.
- H2O + UTP -> H+ + Diphosphate + UMP in the cytosol. Nucleoside triphosphate pyrophosphorylase (utp) (EC 3.6.1.8, 3.6.1.9), encoded by NEPG_00065-t26_1-p1.
- ATP + UMP -> ADP + UDP in the cytosol. UMP kinase (EC 2.7.4.22, 2.7.4.14, 2.7.4.4), encoded by NEPG_02536-t26_1-p1.
- GDP + Reduced thioredoxin -> DGDP + H2O + Oxidized thioredoxin in the cytosol. Ribonucleoside-diphosphate reductase (GDP) (EC 1.17.4.1), encoded by (NEPG_01785-t26_1-p1 and NEPG_02208-t26_1-p1) or NEPG_01785-t26_1-p1 or NEPG_02208-t26_1-p1.
- ATP + DGDP -> ADP + DGTP in the cytosol. Nucleoside-diphosphate kinase (ATP:dGDP) (EC 2.7.4.6), encoded by NEPG_01205-t26_1-p1 or NEPG_02457-t26_1-p1.
- DGTP + H2O -> DGMP + H+ + Diphosphate in the cytosol. Nucleoside triphosphate pyrophosphorylase (dgtp) (EC 3.6.1.9, 3.6.1.-, 3.6.1.19), encoded by NEPG_00065-t26_1-p1.
- ATP + DGMP -> ADP + DGDP in the cytosol. Deoxyguanylate kinase (dGMP:ATP) (EC 2.7.4.13, 2.7.4.12, 2.7.4.8), encoded by NEPG_00836-t26_1-p1.
- DGTP + H2O -> DGDP + H+ + Phosphate in the cytosol. Nucleoside triphosphatase  dGTP (EC 3.6.1.15), encoded by NEPG_00065-t26_1-p1.
- AMP + ATP -> 2 ADP in the cytosol. Adenylate kinase (EC 2.7.4.3), encoded by NEPG_00851-t26_1-p1 or NEPG_02457-t26_1-p1.
- AMP + ITP -> ADP + IDP in the cytosol. Adentylate kinase (ITP), encoded by NEPG_02457-t26_1-p1.
- ATP + CMP -> ADP + CDP in the cytosol. Cytidylate kinase (CMP) (EC 2.7.4.25, 2.7.4.14), encoded by NEPG_02536-t26_1-p1.
- ATP + CDP -> ADP + CTP in the cytosol. Nucleoside-diphosphate kinase (ATP:CDP) (EC 2.7.4.6), encoded by NEPG_01205-t26_1-p1 or NEPG_02457-t26_1-p1.
- CTP + H2O -> CDP + H+ + Phosphate in the cytosol. Nucleoside-triphosphatase (CTP) (EC 3.6.1.5, 3.6.1.15), encoded by NEPG_00065-t26_1-p1.
- CDP + Reduced thioredoxin -> DCDP + H2O + Oxidized thioredoxin in the cytosol. Ribonucleoside-diphosphate reductase (CDP) (EC 1.17.4.1), encoded by (NEPG_01785-t26_1-p1 and NEPG_02208-t26_1-p1) or NEPG_01785-t26_1-p1 or NEPG_02208-t26_1-p1.
- ATP + DCDP -> ADP + DCTP in the cytosol. Nucleoside-diphosphate kinase (ATP:dCDP) (EC 2.7.4.6), encoded by NEPG_01205-t26_1-p1 or NEPG_02457-t26_1-p1.
- DCTP + H2O + H+ -> DUTP + Ammonium in the cytosol. DCTP deaminase (EC 3.5.4.13), encoded by NEPG_01869-t26_1-p1.
- DUTP + H2O -> DUMP + H+ + Diphosphate in the cytosol. DUTP diphosphatase (EC 3.6.1.23, 3.6.1.9, 3.6.1.-), encoded by NEPG_00065-t26_1-p1 or NEPG_01408-t26_1-p1.
- ATP + DUMP -> ADP + DUDP in the cytosol. Uridylate kinase (dUMP) (EC 2.7.4.9, 2.7.4.13, 2.7.4.4), encoded by NEPG_02536-t26_1-p1.
- ATP + DUDP -> ADP + DUTP in the cytosol. Nucleoside-diphosphate kinase (ATP:dUDP) (EC 2.7.4.6), encoded by NEPG_01205-t26_1-p1 or NEPG_02457-t26_1-p1.
- DUMP + 5,10-Methylenetetrahydrofolate -> 7,8-Dihydrofolate + DTMP in the cytosol. Thymidylate synthase (EC 2.1.1.45), encoded by NEPG_02416-t26_1-p1.
- ATP + DTMP -> ADP + DTDP in the cytosol. DTMP kinase (EC 2.7.4.9, 2.7.4.13, 2.7.4.12), encoded by NEPG_02551-t26_1-p1.
- ATP + DTDP -> ADP + DTTP in the cytosol. Nucleoside-diphosphate kinase (ATP:dTDP) (EC 2.7.4.6), encoded by NEPG_01205-t26_1-p1 or NEPG_02457-t26_1-p1.
- ATP + DCMP -> ADP + DCDP in the cytosol. Cytidylate kinase (dCMP) (EC 2.7.4.25, 2.7.4.13, 2.7.4.14), encoded by NEPG_02536-t26_1-p1.
- GTP + H2O -> GMP + H+ + Diphosphate in the cytosol. Nucleoside triphosphate pyrophosphorylase (gtp) (EC 3.6.1.8, 3.6.1.9, 3.6.1.-), encoded by NEPG_00065-t26_1-p1.
- ATP + GMP -> ADP + GDP in the cytosol. Guanylate kinase (GMP:ATP) (EC 2.7.4.8), encoded by NEPG_00836-t26_1-p1.
- H2O + ITP -> H+ + IMP + Diphosphate in the cytosol. Nucleoside triphosphate pyrophosphorylase (itp) (EC 3.6.1.8, 3.6.1.9, 3.6.1.-), encoded by NEPG_00065-t26_1-p1.
- ADP + Reduced thioredoxin -> DADP + H2O + Oxidized thioredoxin in the cytosol. Ribonucleoside-diphosphate reductase (ADP) (EC 1.17.4.1), encoded by (NEPG_01785-t26_1-p1 and NEPG_02208-t26_1-p1) or NEPG_01785-t26_1-p1 or NEPG_02208-t26_1-p1.
- Reduced thioredoxin + UDP -> DUDP + H2O + Oxidized thioredoxin in the cytosol. Ribonucleoside-diphosphate reductase (UDP) (EC 1.17.4.1), encoded by (NEPG_01785-t26_1-p1 and NEPG_02208-t26_1-p1) or NEPG_01785-t26_1-p1 or NEPG_02208-t26_1-p1.
- GDP + H+ + Phosphoenolpyruvate -> GTP + Pyruvate in the cytosol. Pyruvate kinase(3) (EC 2.7.1.40), encoded by NEPG_01725-t26_1-p1.